Transport, extracellular in Massilioclostridium coli Marseille P2976
Subsystem of EMBL GEMs Massilioclostridium coli Marseille P2976, a genome-scale metabolic model of Massilioclostridium coli Marseille P2976. It holds 24 reactions and 9 genes.
The model file names no subsystems; reactions are grouped by the subsystem or pathway that their identifiers have in BiGG, VMH, KEGG or MetaCyc, so a group may be only a fragment of its pathway.

1. Acetaldehyde reversible transport (ACALDt)
   Acetaldehyde [extracellular space] <-> Acetaldehyde [cytosol]
   Genes: none (spontaneous)

2. Acetate reversible transport via proton symport (ACt2r)
   Acetate [extracellular space] + H+ [extracellular space] <-> Acetate [cytosol] + H+ [cytosol]

3. L alanine reversible transport via proton symport (ALAt2r)
   L-Alanine [extracellular space] + H+ [extracellular space] <-> L-Alanine [cytosol] + H+ [cytosol]
   Genes: WP_069987374.1 or WP_069988363.1

4. Alanine-Sodium symporter (ALAt4)
   L-Alanine [extracellular space] + Sodium [extracellular space] -> L-Alanine [cytosol] + Sodium [cytosol]
   Genes: WP_069988363.1 or WP_069988716.1

5. D arabinose reversible transport (ARAB_Dt)
   D Arabinose [extracellular space] <-> D Arabinose [cytosol]

6. ARGtiDF (ARGt5r)
   L-Arginine [extracellular space] <-> L-Arginine [cytosol]

7. Benzoate transport (diffusion) (BZt)
   Benzoate [extracellular space] <-> Benzoate [cytosol]
   Genes: none (spontaneous)

8. Lysine/Cadaverine antiporter (CADVt)
   1,5-Diaminopentane [cytosol] + H+ [extracellular space] + L-Lysine [extracellular space] -> H+ [cytosol] + L-Lysine [cytosol] + 1,5-Diaminopentane [extracellular space]

9. CO2 transporter via diffusion (CO2t)
   CO2 [extracellular space] <-> CO2 [cytosol]
   Genes: none (spontaneous)

10. Deoxyribose transport via ABC system (DRIBabc)
   ATP [cytosol] + H2O [cytosol] + Deoxyribose [extracellular space] -> ADP [cytosol] + H+ [cytosol] + Phosphate [cytosol] + Deoxyribose [cytosol]

11. Glycine reversible transport via proton symport (GLYt2r)
   Glycine [extracellular space] + H+ [extracellular space] <-> Glycine [cytosol] + H+ [cytosol]
   Genes: WP_069988363.1

12. Glutathione transport (GTHRDt2)
   Reduced glutathione [extracellular space] -> Reduced glutathione [cytosol]

13. H2O transport via diffusion (H2Ot)
   H2O [extracellular space] <-> H2O [cytosol]
   Genes: none (spontaneous)

14. H2St
   Hydrogen sulfide [extracellular space] <-> Hydrogen sulfide [cytosol]
   Genes: none (spontaneous)

15. Sodium proton antiporter  HNA is 11 (NAt3_1)
   Sodium [cytosol] + H+ [extracellular space] -> H+ [cytosol] + Sodium [extracellular space]
   Genes: WP_069987308.1 or WP_069988114.1 or WP_069989322.1

16. Ammonia reversible transport (NH4t)
   Ammonium [extracellular space] <-> Ammonium [cytosol]
   Genes: WP_069988713.1 (can also be spontaneous)

17. O2 transport  diffusion (O2t)
   O2 [extracellular space] <-> O2 [cytosol]
   Genes: none (spontaneous)

18. Pantothenate reversible transport via proton symport (PNTOt2)
   H+ [extracellular space] + (R)-Pantothenate [extracellular space] <-> H+ [cytosol] + (R)-Pantothenate [cytosol]

19. L proline reversible transport via proton symport (PROt2r)
   H+ [extracellular space] + L-Proline [extracellular space] <-> H+ [cytosol] + L-Proline [cytosol]
   Genes: WP_069987385.1 or WP_083256512.1

20. Na+/Proline-L symporter (PROt4)
   Sodium [extracellular space] + L-Proline [extracellular space] -> Sodium [cytosol] + L-Proline [cytosol]
   Genes: WP_069987385.1

21. Pyridoxine transport via diffusion (PYDXNtr)
   Pyridoxine [extracellular space] <-> Pyridoxine [cytosol]

22. Spermidine transport out via proton antiport (SPMDt3)
   Spermidine [cytosol] + H+ [extracellular space] -> H+ [cytosol] + Spermidine [extracellular space]

23. Thiamine transport in via proton symport (THMt2)
   H+ [extracellular space] + Thiamin [extracellular space] -> H+ [cytosol] + Thiamin [cytosol]

24. Urea transport via facilitate diffusion (UREAt)
   Urea [extracellular space] <-> Urea [cytosol]

Genes: WP_069987374.1, WP_069988363.1, WP_069988716.1, WP_069987308.1, WP_069988114.1, WP_069989322.1, WP_069988713.1, WP_069987385.1, WP_083256512.1